A KEGG organism pathway
Organism: Agrobacterium vitis VAT03-9 (Prokaryotes > Bacteria > Alphaproteobacteria > Agrobacterium)
The steps and any description are KEGG's general ones. This genome's genes are matched to them by orthology.

## Reactions
* Catechol => 2-Hydroxymuconate semialdehyde. Catechol + Oxygen <=> 2-Hydroxymuconate semialdehyde (R00816, EC 1.13.11.2). Catalysed by catechol 2,3-dioxygenase: RvVAT039_25520.
* 4-Methylcatechol => 2-Hydroxy-5-methyl-cis,cis-muconic semialdehyde. 4-Methylcatechol + Oxygen <=> 2-Hydroxy-5-methyl-cis,cis-muconic semialdehyde (R05295, EC 1.13.11.2). Catalysed by catechol 2,3-dioxygenase: RvVAT039_25520.
* trans-Cinnamate => cis-3-(3-Carboxyethenyl)-3,5-cyclohexadiene-1,2-diol. trans-Cinnamate + Oxygen + NADH + H+ <=> cis-3-(3-Carboxyethenyl)-3,5-cyclohexadiene-1,2-diol + NAD+ (R06783, EC 1.14.12.19). Catalysed by 3-phenylpropionate/trans-cinnamate dioxygenase ferredoxin reductase component: RvVAT039_26790.
* trans-3-Hydroxycinnamate => trans-2,3-Dihydroxycinnamate. trans-3-Hydroxycinnamate + Oxygen + NADH + H+ <=> trans-2,3-Dihydroxycinnamate + H2O + NAD+ (R06787, EC 1.14.13.127). Catalysed by 3-(3-hydroxy-phenyl)propionate hydroxylase: mhpA (RvVAT039_38190), mhpA (RvVAT039_pl00510).
* 2-Oxo-2,3-dihydrofuran-5-acetate => 3-Oxoadipate. 2-Oxo-2,3-dihydrofuran-5-acetate + H2O <=> 3-Oxoadipate (R02991, EC 3.1.1.24). Catalysed by 3-oxoadipate enol-lactonase: pcaD (RvVAT039_43020).
* 3,4-Dihydroxybenzoate => 3-Carboxy-cis,cis-muconate. 3,4-Dihydroxybenzoate + Oxygen <=> 3-Carboxy-cis,cis-muconate (R01631, EC 1.13.11.3). Catalysed by protocatechuate 3,4-dioxygenase, alpha subunit: pcaG (RvVAT039_43050); protocatechuate 3,4-dioxygenase, beta subunit: pcaH (RvVAT039_43040).
* 3-Carboxy-cis,cis-muconate => 2-Carboxy-2,5-dihydro-5-oxofuran-2-acetate. 2-Carboxy-2,5-dihydro-5-oxofuran-2-acetate <=> 3-Carboxy-cis,cis-muconate (R03307, EC 5.5.1.2). Catalysed by 3-carboxy-cis,cis-muconate cycloisomerase: pcaB (RvVAT039_43060).
* 2-Carboxy-2,5-dihydro-5-oxofuran-2-acetate => 2-Oxo-2,3-dihydrofuran-5-acetate. 2-Carboxy-2,5-dihydro-5-oxofuran-2-acetate <=> 2-Oxo-2,3-dihydrofuran-5-acetate + CO2 (R03470, EC 4.1.1.44). Catalysed by 4-carboxymuconolactone decarboxylase: pcaC (RvVAT039_43030), RvVAT039_pl00570.
* 4-Hydroxybenzoate => 3,4-Dihydroxybenzoate. 4-Hydroxybenzoate + Oxygen + NADPH + H+ <=> 3,4-Dihydroxybenzoate + NADP+ + H2O (R01298, EC 1.14.13.2). Catalysed by p-hydroxybenzoate 3-monooxygenase: pobA (RvVAT039_42990).
* 2,3-Dihydroxytoluene => 2-Hydroxy-6-keto-2,4-heptadienoate. 2,3-Dihydroxytoluene + Oxygen <=> 2-Hydroxy-6-keto-2,4-heptadienoate (R04089, EC 1.13.11.2). Catalysed by catechol 2,3-dioxygenase: RvVAT039_25520.
* Phenol => 4-Hydroxybenzoate. 4-Hydroxybenzoate <=> Phenol + CO2 (R01238, EC 4.1.1.61). Catalysed by flavin prenyltransferase: ubiX (RvVAT039_pl01250).
* epsilon-Caprolactone => 6-Hydroxyhexanoic acid. epsilon-Caprolactone + H2O <=> 6-Hydroxyhexanoic acid (R03751, EC 3.1.1.17). Catalysed by gluconolactonase: gnl (RvVAT039_40540).
* 4-Hydroxyphenylacetate => 3,4-Dihydroxyphenylacetate. 4-Hydroxyphenylacetate + Oxygen + NADH + H+ <=> 3,4-Dihydroxyphenylacetate + NAD+ + H2O (R02698, EC 1.14.14.9). Catalysed by flavin reductase (NADH): RvVAT039_pl07090.
* 3-Vinylcatechol => 2-Hydroxy-6-oxoocta-2,4,7-trienoate. 3-Vinylcatechol + Oxygen <=> 2-Hydroxy-6-oxoocta-2,4,7-trienoate (R05404, EC 1.13.11.2). Catalysed by catechol 2,3-dioxygenase: RvVAT039_25520.
* 2,4-Dichlorophenol => 3,5-Dichlorocatechol. 2,4-Dichlorophenol + Oxygen + NADPH + H+ <=> 3,5-Dichlorocatechol + NADP+ + H2O (R03997, EC 1.14.13.20). Catalysed by 2,4-dichlorophenol 6-monooxygenase: RvVAT039_pl00630.
* 2-Chloromaleylacetate => 2-Maleylacetate. 2-Chloromaleylacetate + NADH <=> 2-Maleylacetate + NAD+ + Cl- (R05355, EC 1.3.1.32). Catalysed by maleylacetate reductase: macA (RvVAT039_pl00640).
* 4-Chlorophenol => 4-Chlorocatechol. 4-Chlorophenol + Oxygen + NADPH + H+ <=> 4-Chlorocatechol + NADP+ + H2O (R05441, EC 1.14.13.20). Catalysed by 2,4-dichlorophenol 6-monooxygenase: RvVAT039_pl00630.
* 3-(3-Hydroxyphenyl)propanoic acid => 3-(2,3-Dihydroxyphenyl)propanoate. 3-(3-Hydroxyphenyl)propanoic acid + Oxygen + NADH + H+ <=> 3-(2,3-Dihydroxyphenyl)propanoate + H2O + NAD+ (R06786, EC 1.14.13.127). Catalysed by 3-(3-hydroxy-phenyl)propionate hydroxylase: mhpA.
* Phenylpropanoate => cis-3-(Carboxy-ethyl)-3,5-cyclo-hexadiene-1,2-diol. Phenylpropanoate + Oxygen + NADH + H+ <=> cis-3-(Carboxy-ethyl)-3,5-cyclo-hexadiene-1,2-diol + NAD+ (R06782, EC 1.14.12.19). Catalysed by 3-phenylpropionate/trans-cinnamate dioxygenase ferredoxin reductase component: RvVAT039_26790.
* 1-Hydroxymethylnaphthalene => 1-Naphthaldehyde. 1-Hydroxymethylnaphthalene + NAD+ <=> 1-Naphthaldehyde + NADH + H+ (R06917, EC 1.1.1.1). Catalysed by S-(hydroxymethyl)glutathione dehydrogenase / alcohol dehydrogenase: adhC (RvVAT039_00110); alcohol dehydrogenase, propanol-preferring: adhP (RvVAT039_40940), RvVAT039_pl10680.
* (2-Naphthyl)methanol => 2-Naphthaldehyde. (2-Naphthyl)methanol + NAD+ <=> 2-Naphthaldehyde + NADH + H+ (R06927, EC 1.1.1.1). Catalysed by S-(hydroxymethyl)glutathione dehydrogenase / alcohol dehydrogenase: adhC; alcohol dehydrogenase, propanol-preferring: adhP, RvVAT039_pl10680.
* 2-Bromomaleylacetate => 2-Maleylacetate. 2-Bromomaleylacetate + NADH + H+ <=> 2-Maleylacetate + NAD+ + Bromide (R07781, EC 1.3.1.32). Catalysed by maleylacetate reductase: macA.

The pathway described above: Degradation of aromatic compounds - Agrobacterium vitis VAT03-9
KEGG pathway avv01220
Class: Pathway map

Microorganisms are known to be capable of degrading diverse chemical substances including man-made chemicals in the environment that are mostly aromatic compounds. This diagram illustrates combination patterns of reaction modules for biodegradation of aromatic compounds, consisting of three main types of ring dihydroxylation modules, followed by meta- or ortho-cleavage modules, together with an optional preprocessing module for converting methyl group to carboxyl group on the aromatic ring.
